A KEGG organism pathway
Organism: Staphylococcus epidermidis SEI (Prokaryotes > Bacteria > Bacilli > Staphylococcus)
Projected from a reference pathway through KEGG orthologs, so not all of it need apply to this organism.

Reaction sequence 1
(1) GTP => 2,5-Diamino-6-(5-phospho-D-ribosylamino)pyrimidin-4(3H)-one. GTP + 4 H2O <=> Formate + 2,5-Diamino-6-(5-phospho-D-ribosylamino)pyrimidin-4(3H)-one + 2 Orthophosphate (R00425, EC 3.5.4.25). Catalysed by 3,4-dihydroxy 2-butanone 4-phosphate synthase / GTP cyclohydrolase II: ribA (DP17_392).
(2) 2,5-Diamino-6-(5-phospho-D-ribosylamino)pyrimidin-4(3H)-one => 5-Amino-6-(5'-phosphoribosylamino)uracil. 2,5-Diamino-6-(5-phospho-D-ribosylamino)pyrimidin-4(3H)-one + H2O <=> 5-Amino-6-(5'-phosphoribosylamino)uracil + Ammonia (R03459, EC 3.5.4.26). Catalysed by diaminohydroxyphosphoribosylaminopyrimidine deaminase / 5-amino-6-(5-phosphoribosylamino)uracil reductase: ribD (DP17_394).
(3) 5-Amino-6-(5'-phosphoribosylamino)uracil => 5-Amino-6-(5'-phospho-D-ribitylamino)uracil. 5-Amino-6-(5'-phospho-D-ribitylamino)uracil + NADP+ <=> 5-Amino-6-(5'-phosphoribosylamino)uracil + NADPH + H+ (R03458, EC 1.1.1.193). Catalysed by diaminohydroxyphosphoribosylaminopyrimidine deaminase / 5-amino-6-(5-phosphoribosylamino)uracil reductase: ribD.
(4) 5-Amino-6-(5'-phospho-D-ribitylamino)uracil => 5-Amino-6-(1-D-ribitylamino)uracil. 5-Amino-6-(5'-phospho-D-ribitylamino)uracil + H2O <=> 5-Amino-6-(1-D-ribitylamino)uracil + Orthophosphate (R07280, EC 3.1.3.104). Catalysed by 5-amino-6-(5-phospho-D-ribitylamino)uracil phosphatase: DP17_1963.
(5) New starting compound: D-Ribulose 5-phosphate => L-3,4-Dihydroxybutan-2-one 4-phosphate. D-Ribulose 5-phosphate <=> L-3,4-Dihydroxybutan-2-one 4-phosphate + Formate (R07281, EC 4.1.99.12). Catalysed by 3,4-dihydroxy 2-butanone 4-phosphate synthase / GTP cyclohydrolase II: ribA.
(6) 5-Amino-6-(1-D-ribitylamino)uracil + L-3,4-Dihydroxybutan-2-one 4-phosphate => 6,7-Dimethyl-8-(D-ribityl)lumazine. 5-Amino-6-(1-D-ribitylamino)uracil + L-3,4-Dihydroxybutan-2-one 4-phosphate <=> 6,7-Dimethyl-8-(D-ribityl)lumazine + 2 H2O + Orthophosphate (R04457, EC 2.5.1.78). Catalysed by 6,7-dimethyl-8-ribityllumazine synthase: ribH (DP17_391).
(7) 6,7-Dimethyl-8-(D-ribityl)lumazine => Riboflavin. 2 6,7-Dimethyl-8-(D-ribityl)lumazine <=> Riboflavin + 5-Amino-6-(1-D-ribitylamino)uracil (R00066, EC 2.5.1.9). Catalysed by riboflavin synthase: ribE (DP17_393).
(8) Riboflavin => FMN. ATP + Riboflavin <=> ADP + FMN (R00549, EC 2.7.1.26). Catalysed by riboflavin kinase / FMN adenylyltransferase: ribF (DP17_2278).
(9) FMN => FAD. ATP + FMN <=> Diphosphate + FAD (R00161, EC 2.7.7.2). Catalysed by riboflavin kinase / FMN adenylyltransferase: ribF.

Further reactions
- FMN => Reduced FMN. Reduced FMN + NADP+ <=> FMN + NADPH + H+ (R05706, EC 1.5.1.38). Catalysed by FMN reductase (NADPH): nfrA (DP17_1459).
- Dimethylallyl diphosphate => Dimethylallyl phosphate. Dimethylallyl diphosphate + H2O <=> Dimethylallyl phosphate + Orthophosphate (R12896, EC 3.6.1.-). Catalysed by ADP-ribose diphosphatase: nudF (DP17_143).
- Prenol => Dimethylallyl phosphate. Prenol + ATP <=> Dimethylallyl phosphate + ADP (R12897, EC 2.7.1.-). Catalysed by hydroxyethylthiazole kinase: thiM (DP17_635).

The pathway described above: Riboflavin metabolism - Staphylococcus epidermidis SEI
KEGG pathway seps00740
Class: Metabolism > Metabolism of cofactors and vitamins

Modules complete in this genome
- Riboflavin biosynthesis, plants and bacteria, GTP => riboflavin/FMN/FAD (M00125)
